One subsystem of AGORA2 Salmonella enterica subsp enterica serovar Choleraesuis str A50, a genome-scale metabolic model of Salmonella enterica subsp enterica serovar Choleraesuis str A50, version 2.01: 12 reactions and 8 genes.

1. Cytosine Deaminase, EC 3.5.4.1
   cytosine + H2O + H+ -> Ammonium + uracil  (cytosol)
   Genes: SCA50_RS22655

2. Pyrimidine-Nucleoside Phosphorylase (Uracil), EC 2.4.2.2, 2.4.2.3
   phosphate + Uridine <-> alpha-D-Ribose 1-phosphate + uracil  (cytosol)
   Genes: SCA50_RS25565

3. DUTP Diphosphatase, EC 3.6.1.-, 3.6.1.23, 3.6.1.9
   dUTP + H2O -> dUMP + H+ + Diphosphate  (cytosol)
   Genes: SCA50_RS24500

4. 5-Nucleotidase (dUMP), EC 3.1.3.5, 3.1.3.89
   dUMP + H2O -> Deoxyuridine + phosphate  (cytosol)
   Genes: (SCA50_RS09545 or SCA50_RS26215) or SCA50_RS20655

5. 5-Methylcytosine aminohydrolase, EC 3.5.4.1
   5-Methylcytosine + H2O + H+ -> Ammonium + Thymine  (cytosol)
   Genes: SCA50_RS22655

6. Thymidine Phosphorylase, EC 2.4.2.2, 2.4.2.4
   phosphate + Thymidine <-> 2-Deoxy-D-ribose 1-phosphate + Thymine  (cytosol)
   Genes: SCA50_RS28285

7. 5-Nucleotidase (UMP), EC 3.1.3.5
   H2O + UMP -> phosphate + Uridine  (cytosol)
   Genes: SCA50_RS26215 or SCA50_RS09545

8. 5-Nucleotidase (dCMP), EC 3.1.3.5, 3.1.3.89
   dCMP + H2O -> Deoxycytidine + phosphate  (cytosol)
   Genes: SCA50_RS09545 or SCA50_RS26215

9. Deoxycytidine Deaminase, EC 3.5.4.5
   Deoxycytidine + H2O + H+ -> Deoxyuridine + Ammonium  (cytosol)
   Genes: SCA50_RS17440

10. 5-Nucleotidase (CMP), EC 3.1.3.5, 3.1.3.91
   CMP + H2O -> Cytidine + phosphate  (cytosol)
   Genes: SCA50_RS26215 or SCA50_RS09545

11. Cytidine Deaminase, EC 3.5.4.5
   Cytidine + H2O + H+ -> Ammonium + Uridine  (cytosol)
   Genes: SCA50_RS17440

12. 5-Nucleotidase (dTMP), EC 3.1.3.35, 3.1.3.5, 3.1.3.89
   dTMP + H2O -> phosphate + Thymidine  (cytosol)
   Genes: SCA50_RS09545 or SCA50_RS26215

Subsystem: Pyrimidine catabolism